Nucleotide Salvage Pathway in Limosilactobacillus reuteri
Subsystem of Lreu_LTH5448 (Lactobacillus_reuteri_MM41A_GEM), a genome-scale metabolic model of Limosilactobacillus reuteri. It holds 89 reactions and 74 genes.
The model file names no subsystems; reactions are grouped by the subsystem or pathway that their identifiers have in BiGG, VMH, KEGG or MetaCyc, so a group may be only a fragment of its pathway.

1. Adenylate kinase (ADK1), EC 2.7.4.3
   AMP + ATP <=> 2 ADP  (cytosol)
   Genes: HN00_RS07155

2. Adentylate kinase (GTP) (ADK3), EC 2.7.4.10, 2.7.4.4
   AMP + GTP <=> ADP + GDP  (cytosol)
   Genes: HN00_RS07155

3. Adentylate kinase (ITP) (ADK4)
   AMP + ITP <=> ADP + IDP  (cytosol)
   Genes: HN00_RS07155

4. ADPribose diphosphatase (ADPRDP), EC 3.6.1.13
   ADPribose + H2O => AMP + 2 H+ + Alpha-D-Ribose 5-phosphate  (cytosol)
   Genes: (HN00_RS03810 or LLMG_RS10755_missing) or (lp_1790_missing or lp_2762_missing or HN00_RS03810)

5. Ap4A synthetase (AP4AS), EC 2.7.7.-
   2 ATP + H+ => P1,P4-Bis(5'-adenosyl) tetraphosphate + Diphosphate  (cytosol)
   Genes: HN00_RS00410

6. bis(5'-nucleosyl)-tetraphosphatase (AP4AH), EC 3.6.1.41
   P1,P4-Bis(5'-adenosyl) tetraphosphate + H2O => 2 ADP + 2 H+  (cytosol)
   Genes: HN00_RS05640

7. Cytosine deaminase (CSND), EC 3.5.4.1
   Cytosine + H2O + H+ => Ammonium + Uracil  (cytosol)
   Genes: HN00_RS00880 or HN00_RS00345

8. Dihydrouracil dehydrogenase (NAD) (DURADx), EC 1.3.1.1
   5,6-dihydrouracil + NAD+ <=> H+ + NADH + Uracil  (cytosol)
   Genes: HN00_RS06705 and HN00_RS06710

9. Deoxyuridine phosphorylase (DURIPP), EC 2.4.2.1, 2.4.2.2, 2.4.2.3, 2.4.2.4
   Deoxyuridine + Phosphate <=> 2-Deoxy-D-ribose 1-phosphate + Uracil  (cytosol)
   Genes: HN00_RS08290 or HN00_RS08285

10. Purine-nucleoside phosphorylase (Deoxyadenosine) (PUNP2), EC 2.4.2.1
   Deoxyadenosine + Phosphate <=> 2-Deoxy-D-ribose 1-phosphate + Adenine  (cytosol)
   Genes: HN00_RS08285

11. Purine-nucleoside phosphorylase (Deoxyguanosine) (PUNP4), EC 2.4.2.1, 2.4.2.4
   Deoxyguanosine + Phosphate <=> 2-Deoxy-D-ribose 1-phosphate + Guanine  (cytosol)
   Genes: b2407_missing or HN00_RS08285

12. Purine-nucleoside phosphorylase (Deoxyinosine) (PUNP6), EC 2.4.2.1, 2.4.2.4
   Deoxyinosine + Phosphate <=> 2-Deoxy-D-ribose 1-phosphate + Hypoxanthine  (cytosol)
   Genes: HN00_RS08285 or b2407_missing

13. Thymidine phosphorylase (TMDPP), EC 2.4.2.2, 2.4.2.4
   Phosphate + Thymidine <=> 2-Deoxy-D-ribose 1-phosphate + Thymine  (cytosol)
   Genes: HN00_RS08290

14. Hypoxanthine phosphoribosyltransferase (Hypoxanthine) (HXPRT), EC 2.4.2.8
   Hypoxanthine + 5-Phospho-alpha-D-ribose 1-diphosphate => IMP + Diphosphate  (cytosol)
   Genes: (LLMG_RS05050_missing or HN00_RS00390) or (b0238_missing or HN00_RS04385)

15. 5'-nucleotidase (IMP) (NTD11), EC 3.1.3.5, 3.1.3.99
   H2O + IMP => Inosine + Phosphate  (cytosol)
   Genes: HN00_RS05015

16. Inosine hydrolase (INSH), EC 3.2.2.1, 3.2.2.2, 3.2.2.8
   H2O + Inosine => Hypoxanthine + D-Ribose  (cytosol)
   Genes: HN00_RS02385 or lp_2825_missing or HN00_RS08345

17. Purine-nucleoside phosphorylase (Inosine) (PUNP5), EC 2.4.2.1, 2.4.2.15
   Inosine + Phosphate <=> Hypoxanthine + Alpha-D-Ribose 1-phosphate  (cytosol)
   Genes: b2407_missing or HN00_RS08285

18. Purine-nucleoside phosphorylase (Adenosine) (PUNP1), EC 2.4.2.1
   Adenosine + Phosphate <=> Adenine + Alpha-D-Ribose 1-phosphate  (cytosol)
   Genes: HN00_RS08285

19. Adenine phosphoribosyltransferase (ADPT), EC 2.4.2.7, 2.4.2.8
   Adenine + 5-Phospho-alpha-D-ribose 1-diphosphate => AMP + Diphosphate  (cytosol)
   Genes: HN00_RS09205 or (HN00_RS00390 or HN00_RS04385)

20. Purine-nucleoside phosphorylase (Guanosine) (PUNP3), EC 2.4.2.1, 2.4.2.15
   Guanosine + Phosphate <=> Guanine + Alpha-D-Ribose 1-phosphate  (cytosol)
   Genes: b2407_missing or HN00_RS08285

21. Guanine phosphoribosyltransferase (GUAPRT), EC 2.4.2.22, 2.4.2.7, 2.4.2.8
   Guanine + 5-Phospho-alpha-D-ribose 1-diphosphate => GMP + Diphosphate  (cytosol)
   Genes: (LLMG_RS05050_missing or HN00_RS00390) or (HN00_RS04385 or b0238_missing)

22. Guanylate kinase (GMP:ATP) (GK1), EC 2.7.4.8
   ATP + GMP <=> ADP + GDP  (cytosol)
   Genes: HN00_RS06010 or HN00_RS05375

23. 5'-nucleotidase (GMP) (NTD9), EC 3.1.3.5
   GMP + H2O => Guanosine + Phosphate  (cytosol)
   Genes: (b2361_missing or b2744_missing or b3399_missing or HN00_RS02975) or HN00_RS05015

24. Purine-nucleoside phosphorylase (Xanthosine) (PUNP7), EC 2.4.2.-, 2.4.2.1
   Phosphate + Xanthosine <=> Alpha-D-Ribose 1-phosphate + Xanthine  (cytosol)
   Genes: HN00_RS08285

25. pyrimidine-nucleoside phosphorylase (uracil) (PYNP2r), EC 2.4.2.2, 2.4.2.3
   Phosphate + Uridine <=> Alpha-D-Ribose 1-phosphate + Uracil  (cytosol)
   Genes: HN00_RS08290

26. Uracil phosphoribosyltransferase (UPPRT), EC 2.4.2.9
   5-Phospho-alpha-D-ribose 1-diphosphate + Uracil => Diphosphate + UMP  (cytosol)
   Genes: HN00_RS01590

27. 5'-nucleotidase (UMP) (NTD2), EC 3.1.3.5
   H2O + UMP => Phosphate + Uridine  (cytosol)
   Genes: (b4374_missing or b2744_missing or HN00_RS02975) or HN00_RS05015

28. Uridine kinase  ATPUridine (URIK1), EC 2.7.1.213, 2.7.1.48
   ATP + Uridine => ADP + H+ + UMP  (cytosol)
   Genes: HN00_RS06235

29. UMP kinase (UMPK), EC 2.7.4.14, 2.7.4.22, 2.7.4.4
   ATP + UMP => ADP + UDP  (cytosol)
   Genes: HN00_RS08730 or HN00_RS09070

30. Uridine kinase (GTP:Uridine) (URIK2), EC 2.7.1.48
   GTP + Uridine => GDP + H+ + UMP  (cytosol)
   Genes: HN00_RS06235

31. Xanthine phosphoribosyltransferase (XPPT), EC 2.4.2.22, 2.4.2.8
   5-Phospho-alpha-D-ribose 1-diphosphate + Xanthine => Diphosphate + Xanthosine 5'-phosphate  (cytosol)
   Genes: HN00_RS07080

32. 5'-nucleotidase (XMP) (NTD10), EC 3.1.3.5
   H2O + Xanthosine 5'-phosphate => Phosphate + Xanthosine  (cytosol)
   Genes: HN00_RS05015

33. Xanthosine hydrolase (XTSNH), EC 3.2.2.1
   H2O + Xanthosine => D-Ribose + Xanthine  (cytosol)
   Genes: HN00_RS02385 or lp_2825_missing or HN00_RS08345

34. Cytidylate kinase (CMP) (CYTK1), EC 2.7.4.14, 2.7.4.25
   ATP + CMP <=> ADP + CDP  (cytosol)
   Genes: HN00_RS08730

35. Nucleoside-diphosphate kinase (ATP:CDP) (NDPK3), EC 2.7.4.6
   ATP + CDP <=> ADP + CTP  (cytosol)
   Genes: HN00_RS08785 or (HN00_RS02685 or HN00_RS07155)

36. Nucleoside-triphosphatase (CTP) (NTP5), EC 3.6.1.15, 3.6.1.5
   CTP + H2O => CDP + H+ + Phosphate  (cytosol)
   Genes: HN00_RS05970

37. Ribonucleoside-diphosphate reductase (CDP) (RNDR3), EC 1.17.4.1
   CDP + Reduced thioredoxin => DCDP + H2O + Oxidized thioredoxin  (cytosol)
   Genes: HN00_RS00870 and HN00_RS00865

38. Cytidylate kinase (dCMP) (CYTK2), EC 2.7.4.13, 2.7.4.14, 2.7.4.25
   ATP + DCMP <=> ADP + DCDP  (cytosol)
   Genes: HN00_RS08730

39. Nucleoside-diphosphate kinase (ATP:dCDP) (NDPK7), EC 2.7.4.6
   ATP + DCDP <=> ADP + DCTP  (cytosol)
   Genes: HN00_RS07155 or HN00_RS02685

40. Ribonucleoside-diphosphate reductase (CDP) (glutaredoxin) (RNDR3b)
   CDP + Glutaredoxin (reduced) => DCDP + Glutaredoxin (oxidized) + H2O  (cytosol)
   Genes: (HN00_RS00865 and HN00_RS00870 and b1064_missing) or (b0849_missing and HN00_RS00865 and HN00_RS00870) or (HN00_RS00865 and HN00_RS00870 and b3610_missing) or (HN00_RS00865 and HN00_RS00870 and b1654_missing)

41. Ribonucleoside triphosphate reductase  CTP (RNTR3), EC 1.17.4.2
   CTP + Reduced thioredoxin => DCTP + H2O + Oxidized thioredoxin  (cytosol)
   Genes: ((LLMG_RS07755_missing or HN00_RS08485) or (HN00_RS02170 or HN00_RS08485)) or (HN00_RS08485 or HN00_RS07875 or HN00_RS02170)

42. Ribonucleoside-triphosphate reductase (CTP) (flavodoxin) (RNTR3c2)
   CTP + 2 Flavodoxin reduced + 2 H+ => DCTP + 2 Flavodoxin semi oxidized + H2O  (cytosol)
   Genes: (b2895_missing and HN00_RS08485) or (HN00_RS08485 and b3924_missing and b0684_missing and HN00_RS08480) or (HN00_RS08485 and b3924_missing and b2895_missing and HN00_RS08480) or (b0684_missing and HN00_RS08485)

43. Deoxyadenylate kinase (DADK), EC 2.7.4.11, 2.7.4.13, 2.7.4.3
   ATP + DAMP <=> ADP + DADP  (cytosol)
   Genes: HN00_RS07155

44. Nucleoside-diphosphate kinase (ATP:dADP) (NDPK8), EC 2.7.4.6
   ATP + DADP <=> ADP + DATP  (cytosol)
   Genes: HN00_RS07155 or HN00_RS02685

45. Deoxyguanylate kinase (dGMP:ATP) (DGK1), EC 2.7.4.12, 2.7.4.13, 2.7.4.8
   ATP + DGMP <=> ADP + DGDP  (cytosol)
   Genes: HN00_RS06010

46. Nucleoside-diphosphate kinase (ATP:dGDP) (NDPK5), EC 2.7.4.6
   ATP + DGDP <=> ADP + DGTP  (cytosol)
   Genes: HN00_RS07155 or HN00_RS02685

47. Malonic semialdehyde reductase (MSAR), EC 1.1.1.-, 1.1.1.298
   H+ + Malonate semialdehyde + NADPH => 3-Hydroxypropanoate + NADP+  (cytosol)
   Genes: b1008_missing or HN00_RS09215

48. Nucleoside-diphosphate kinase (ATP:GDP) (NDPK1), EC 2.7.4.6
   ATP + GDP <=> ADP + GTP  (cytosol)
   Genes: HN00_RS08785 or (HN00_RS07155 or HN00_RS02685)

49. Nucleoside-diphosphate kinase (ATP:UDP) (NDPK2), EC 2.7.4.6
   ATP + UDP <=> ADP + UTP  (cytosol)
   Genes: HN00_RS07155 or HN00_RS02685

50. Ribonucleoside triphosphate reductase  UTP (RNTR4), EC 1.17.4.2
   Reduced thioredoxin + UTP => DUTP + H2O + Oxidized thioredoxin  (cytosol)
   Genes: ((LLMG_RS07755_missing or HN00_RS08485) or (HN00_RS02170 or HN00_RS08485)) or (HN00_RS08485 or HN00_RS07875 or HN00_RS02170)

51. DUTP diphosphatase (DUTPDP), EC 3.6.1.-, 3.6.1.23, 3.6.1.9
   DUTP + H2O => DUMP + H+ + Diphosphate  (cytosol)
   Genes: LLMG_RS04195_missing or HN00_RS00750

52. 5'-nucleotidase (dUMP) (NTD1), EC 3.1.3.5, 3.1.3.89
   DUMP + H2O => Deoxyuridine + Phosphate  (cytosol)
   Genes: HN00_RS05015

53. Deoxyuridine kinase (ATP:Deoxyuridine) (DURIK1), EC 2.7.1.145, 2.7.1.21
   ATP + Deoxyuridine => ADP + DUMP + H+  (cytosol)
   Genes: HN00_RS01565

54. Thymidylate synthase (TMDS), EC 2.1.1.45
   DUMP + 5,10-Methylenetetrahydrofolate => 7,8-Dihydrofolate + DTMP  (cytosol)
   Genes: HN00_RS08695

55. DTMP kinase (DTMPK), EC 2.7.4.12, 2.7.4.13, 2.7.4.9
   ATP + DTMP <=> ADP + DTDP  (cytosol)
   Genes: HN00_RS00905

56. Nucleoside-diphosphate kinase (ATP:dTDP) (NDPK4), EC 2.7.4.6
   ATP + DTDP <=> ADP + DTTP  (cytosol)
   Genes: HN00_RS07155 or HN00_RS02685

57. 5'-nucleotidase (dTMP) (NTD5), EC 3.1.3.35, 3.1.3.5, 3.1.3.89
   DTMP + H2O => Phosphate + Thymidine  (cytosol)
   Genes: HN00_RS05015

58. Thymidine kinase (ATP:thymidine) (TMDK1), EC 2.7.1.145, 2.7.1.21
   ATP + Thymidine => ADP + DTMP + H+  (cytosol)
   Genes: HN00_RS01565

59. Uridylate kinase (dUMP) (URIDK2r), EC 2.7.4.13, 2.7.4.4, 2.7.4.9
   ATP + DUMP => ADP + DUDP  (cytosol)
   Genes: HN00_RS09070 or HN00_RS08730

60. Nucleoside-diphosphate kinase (ATP:dUDP) (NDPK6), EC 2.7.4.6
   ATP + DUDP <=> ADP + DUTP  (cytosol)
   Genes: HN00_RS07155 or HN00_RS02685

61. Ribonucleoside-triphosphate reductase (UTP) (flavodoxin) (RNTR4c2)
   2 Flavodoxin reduced + 2 H+ + UTP => DUTP + 2 Flavodoxin semi oxidized + H2O  (cytosol)
   Genes: (b0684_missing and HN00_RS08485) or (HN00_RS08485 and b3924_missing and b0684_missing and HN00_RS08480) or (HN00_RS08485 and b3924_missing and b2895_missing and HN00_RS08480) or (b2895_missing and HN00_RS08485)

62. Nicotinate-nucleotide adenylyltransferase (NNATr), EC 2.7.7.1, 2.7.7.18
   ATP + H+ + Nicotinate D-ribonucleotide => Deamino-NAD+ + Diphosphate  (cytosol)
   Genes: LLMG_RS01240_missing or HN00_RS06335

63. 5'-nucleotidase (dCMP) (NTD3), EC 3.1.3.5, 3.1.3.89
   DCMP + H2O => Deoxycytidine + Phosphate  (cytosol)
   Genes: HN00_RS05015

64. deoxycytidine deaminase (DCYTD), EC 3.5.4.5
   Deoxycytidine + H2O + H+ => Deoxyuridine + Ammonium  (cytosol)
   Genes: HN00_RS09290

65. 5'-nucleotidase (CMP) (NTD4), EC 3.1.3.5, 3.1.3.91
   CMP + H2O => Cytidine + Phosphate  (cytosol)
   Genes: (b2744_missing or HN00_RS02975) or HN00_RS05015

66. cytidine deaminase (CYTD), EC 3.5.4.5
   Cytidine + H2O + H+ => Ammonium + Uridine  (cytosol)
   Genes: HN00_RS09290

67. ATP:cytidine 5'-phosphotransferase (CYTDK1), EC 2.7.1.213, 2.7.1.48
   ATP + Cytidine => ADP + CMP + H+  (cytosol)
   Genes: HN00_RS06235

68. Cytidine kinase (GTP) (CYTDK2), EC 2.7.1.213, 2.7.1.48
   Cytidine + GTP => CMP + GDP + H+  (cytosol)
   Genes: HN00_RS06235

69. 5'-nucleotidase (dAMP) (NTD6), EC 3.1.3.5, 3.1.3.89
   DAMP + H2O => Deoxyadenosine + Phosphate  (cytosol)
   Genes: HN00_RS05015

70. Deoxyadenosine deaminase (DADA), EC 3.5.4.4
   Deoxyadenosine + H2O + H+ => Deoxyinosine + Ammonium  (cytosol)
   Genes: HN00_RS00880

71. 5'-nucleotidase (AMP) (NTD7), EC 3.1.3.5
   AMP + H2O => Adenosine + Phosphate  (cytosol)
   Genes: (b3399_missing or b2744_missing or b2361_missing or HN00_RS02975) or HN00_RS05015

72. Adenosine deaminase (ADA), EC 3.5.4.4
   Adenosine + H2O + H+ => Inosine + Ammonium  (cytosol)
   Genes: HN00_RS00880 or LLMG_RS01565_missing

73. Adenosine kinase (ADNK1), EC 2.7.1.20, 2.7.1.74
   Adenosine + ATP => ADP + AMP + H+  (cytosol)
   Genes: HN00_RS07155

74. 5'-nucleotidase (dGMP) (NTD8), EC 3.1.3.5, 3.1.3.89
   DGMP + H2O => Deoxyguanosine + Phosphate  (cytosol)
   Genes: HN00_RS05015

75. Nucleoside-triphosphatase (ITP) (NTP10), EC 3.6.1.-, 3.6.1.5
   H2O + ITP => H+ + IDP + Phosphate  (cytosol)
   Genes: HN00_RS05970 or b4394_missing

76. Nucleoside-triphosphatase (GTP) (NTP3), EC 3.6.1.15, 3.6.1.5, 3.6.5.1, 3.6.5.2, 3.6.5.3, 3.6.5.4, 3.6.5.5, 3.6.5.6
   GTP + H2O => GDP + H+ + Phosphate  (cytosol)
   Genes: b3590_missing or b2918_missing or b4352_missing or HN00_RS05970 or b2727_missing or b2173_missing or HN00_RS04025

77. Nucleoside triphosphate pyrophosphorylase (ditp) (NTPP10), EC 3.6.1.-, 3.6.1.66
   DITP(4-) + H2O => DIMP + H+ + Diphosphate  (cytosol)
   Genes: HN00_RS03080

78. Nucleoside triphosphate pyrophosphorylase (xtp) (NTPP11), EC 3.6.1.-, 3.6.1.66
   H2O + XTP => H+ + Diphosphate + Xanthosine 5'-phosphate  (cytosol)
   Genes: HN00_RS03080

79. Nucleoside triphosphate pyrophosphorylase (itp) (NTPP9), EC 3.6.1.-, 3.6.1.8, 3.6.1.9
   H2O + ITP => H+ + IMP + Diphosphate  (cytosol)
   Genes: HN00_RS03080

80. Ribonucleoside-diphosphate reductase (ADP) (RNDR1), EC 1.17.4.1
   ADP + Reduced thioredoxin => DADP + H2O + Oxidized thioredoxin  (cytosol)
   Genes: (HN00_RS00865 and HN00_RS00870 and HN00_RS03095) or (HN00_RS00865 and HN00_RS00870 and HN00_RS06430) or (HN00_RS00865 and HN00_RS00870 and HN00_RS07590)

81. Ribonucleoside-diphosphate reductase (ADP) (glutaredoxin) (RNDR1b)
   ADP + Glutaredoxin (reduced) => DADP + Glutaredoxin (oxidized) + H2O  (cytosol)
   Genes: (b0849_missing and HN00_RS00865 and HN00_RS00870) or (HN00_RS00865 and HN00_RS00870 and b1064_missing) or (HN00_RS00865 and HN00_RS00870 and b3610_missing) or (HN00_RS00865 and HN00_RS00870 and b1654_missing)

82. Ribonucleoside-diphosphate reductase (GDP) (RNDR2), EC 1.17.4.1
   GDP + Reduced thioredoxin => DGDP + H2O + Oxidized thioredoxin  (cytosol)
   Genes: HN00_RS00870 and HN00_RS00865

83. Ribonucleoside-diphosphate reductase (GDP) (glutaredoxin) (RNDR2b)
   GDP + Glutaredoxin (reduced) => DGDP + Glutaredoxin (oxidized) + H2O  (cytosol)
   Genes: (HN00_RS00865 and HN00_RS00870 and b1654_missing) or (b0849_missing and HN00_RS00865 and HN00_RS00870) or (HN00_RS00865 and HN00_RS00870 and b1064_missing) or (HN00_RS00865 and HN00_RS00870 and b3610_missing)

84. Ribonucleoside-diphosphate reductase (UDP) (RNDR4), EC 1.17.4.1
   Reduced thioredoxin + UDP => DUDP + H2O + Oxidized thioredoxin  (cytosol)
   Genes: (HN00_RS00865 and HN00_RS00870 and HN00_RS03095) or (HN00_RS00865 and HN00_RS00870 and HN00_RS06430) or (HN00_RS00865 and HN00_RS00870 and HN00_RS07590)

85. Ribonucleoside-diphosphate reductase (UDP) (glutaredoxin) (RNDR4b)
   Glutaredoxin (reduced) + UDP => DUDP + Glutaredoxin (oxidized) + H2O  (cytosol)
   Genes: (HN00_RS00865 and HN00_RS00870 and b1654_missing) or (b0849_missing and HN00_RS00865 and HN00_RS00870) or (HN00_RS00865 and HN00_RS00870 and b3610_missing) or (HN00_RS00865 and HN00_RS00870 and b1064_missing)

86. Ribonucleoside triphosphate reductase  ATP (RNTR1), EC 1.17.4.2
   ATP + Reduced thioredoxin => DATP + H2O + Oxidized thioredoxin  (cytosol)
   Genes: ((LLMG_RS07755_missing or HN00_RS08485) or (HN00_RS02170 or HN00_RS08485)) or (HN00_RS08485 or HN00_RS07875 or HN00_RS02170)

87. Ribonucleoside-triphosphate reductase (ATP) (flavodoxin) (RNTR1c2)
   ATP + 2 Flavodoxin reduced + 2 H+ => DATP + 2 Flavodoxin semi oxidized + H2O  (cytosol)
   Genes: (b0684_missing and HN00_RS08485) or (HN00_RS08485 and b3924_missing and b0684_missing and HN00_RS08480) or (HN00_RS08485 and b3924_missing and b2895_missing and HN00_RS08480) or (b2895_missing and HN00_RS08485)

88. Ribonucleoside triphosphate reductase  GTP (RNTR2), EC 1.17.4.2
   GTP + Reduced thioredoxin => DGTP + H2O + Oxidized thioredoxin  (cytosol)
   Genes: ((LLMG_RS07755_missing or HN00_RS08485) or (HN00_RS02170 or HN00_RS08485)) or (HN00_RS08485 or HN00_RS07875 or HN00_RS02170)

89. Ribonucleoside-triphosphate reductase (GTP) (flavodoxin) (RNTR2c2)
   2 Flavodoxin reduced + GTP + 2 H+ => DGTP + 2 Flavodoxin semi oxidized + H2O  (cytosol)
   Genes: (HN00_RS08485 and b3924_missing and b0684_missing and HN00_RS08480) or (HN00_RS08485 and b3924_missing and b2895_missing and HN00_RS08480) or (b2895_missing and HN00_RS08485) or (b0684_missing and HN00_RS08485)

Genes: HN00_RS00880, LLMG_RS01565_missing, HN00_RS07155, HN00_RS03810, LLMG_RS10755_missing, lp_1790_missing, lp_2762_missing, HN00_RS09205, HN00_RS00390, HN00_RS04385, HN00_RS05640, HN00_RS00410, HN00_RS00345, HN00_RS09290, HN00_RS06235, HN00_RS08730, HN00_RS06010, HN00_RS00905, HN00_RS06705, HN00_RS06710, HN00_RS01565, HN00_RS08290, HN00_RS08285, LLMG_RS04195_missing, HN00_RS00750, HN00_RS05375, LLMG_RS05050_missing, b0238_missing, HN00_RS02385, lp_2825_missing, HN00_RS08345, b1008_missing, HN00_RS09215, HN00_RS08785, HN00_RS02685, LLMG_RS01240_missing, HN00_RS06335, HN00_RS05015, b4374_missing, b2744_missing, HN00_RS02975, b3399_missing, b2361_missing, HN00_RS05970, b4394_missing, b3590_missing, b2918_missing, b4352_missing, b2727_missing, b2173_missing, HN00_RS04025, HN00_RS03080, b2407_missing, HN00_RS00865, HN00_RS00870, HN00_RS03095, HN00_RS06430, HN00_RS07590, b0849_missing, b1064_missing, b3610_missing, b1654_missing, LLMG_RS07755_missing, HN00_RS08485, HN00_RS02170, HN00_RS07875, b0684_missing, b3924_missing, HN00_RS08480, b2895_missing, HN00_RS08695, HN00_RS09070, HN00_RS01590, HN00_RS07080